AGORA2 Serratia marcescens LCT SM213: Fatty acid oxidation
Organism: Serratia marcescens LCT SM213
8 reactions and 12 genes.

reaction | equation | compartment | EC | gene rule | PMID
ACACT2r: acetyl-CoA C-acyltransferase (butanoyl-CoA) (r) | Acetyl-CoA + Butanoyl-CoA <-> 3-Oxohexanoyl-CoA + CoA | cytosol | 2.3.1.16 | (UUS_RS0101100 or UUS_RS0118360 or UUS_RS0116920 or UUS_RS0115490) or (UUS_RS0102935 or UUS_RS0109430 or UUS_RS0103090 or UUS_RS0115490 or UUS_RS0118360 or UUS_RS0101100 or UUS_RS0116920) | -
ACACT3r: acetyl-CoA C-acyltransferase (hexanoyl-CoA) (r) | Acetyl-CoA + Hexanoyl-CoA (n-C6:0CoA) <-> 3-Oxooctanoyl-CoA + CoA | cytosol | 2.3.1.16 | UUS_RS0116920 or UUS_RS0118360 or UUS_RS0101100 or UUS_RS0115490 | -
ACACT4r: acetyl-CoA C-acyltransferase (octanoyl-CoA) (r) | Acetyl-CoA + Octanoyl-CoA (n-C8:0CoA) <-> 3-Oxodecanoyl-CoA + CoA | cytosol | 2.3.1.16 | UUS_RS0115490 or UUS_RS0116920 or UUS_RS0118360 or UUS_RS0101100 | -
ACACT5r: acetyl-CoA C-acyltransferase (decanoyl-CoA) (r) | Acetyl-CoA + Decanoyl-CoA (n-C10:0CoA) <-> 3-Oxododecanoyl-CoA + CoA | cytosol | 2.3.1.16 | UUS_RS0116920 or UUS_RS0118360 or UUS_RS0101100 or UUS_RS0115490 | -
ACACT6r: acetyl-CoA C-acyltransferase (dodecanoyl-CoA) (r) | Acetyl-CoA + Dodecanoyl-CoA (n-C12:0CoA) <-> 3-Oxotetradecanoyl-CoA + CoA | cytosol | 2.3.1.16 | UUS_RS0115490 or UUS_RS0116920 or UUS_RS0101100 or UUS_RS0118360 | -
ACACT7r: acetyl-CoA C-acyltransferase (tetradecanoyl-CoA) (r) | Acetyl-CoA + Tetradecanoyl-CoA (n-C14:0CoA) <-> 3-oxopalmitoyl-CoA(4-) + CoA | cytosol | 2.3.1.16 | UUS_RS0118360 or UUS_RS0101100 or UUS_RS0116920 or UUS_RS0115490 | -
ACOATA: Acetyl Coenzyme A Acp Transacylase | acyl carrier protein + Acetyl-CoA <-> Acetyl-ACP + CoA | cytosol | 2.3.1.38 | UUS_RS0109035 and (UUS_RS0109015 or UUS_RS0109660) | -
MCOATA: Malonyl Coenzyme A-Acp Transacylase | acyl carrier protein + Malonyl-CoA <-> CoA + Malonyl-[acyl-carrier protein] | cytosol | 2.3.1.85 | UUS_RS0109030 or UUS_RS24325 | -